One subsystem of Alcanivorax-pacificus (paromita98/RECONSTRUCTION-OF-GENOME-SCALE-METABOLIC-MODEL), a genome-scale metabolic model of Isoalcanivorax pacificus: 3 reactions and 2 genes.

1. Quinate:pyrroloquinoline-quinone 3-oxidoreductase, EC 1.1.5.8
   Pyrroloquinoline-quinone + Quinate => 5-Dehydroquinate + PQQH2  (cytosol)
   Genes: NZ_CP004387_1_2835209_2833578 or NZ_CP004387_1_3624211_3621986

2. Shikimate:pyrroloquinoline-quinone 3-oxidoreductase, EC 1.1.5.8
   Pyrroloquinoline-quinone + Shikimate => PQQH2 + 3-Dehydroshikimate  (cytosol)
   Genes: NZ_CP004387_1_2835209_2833578 or NZ_CP004387_1_3624211_3621986

3. quinate:quinone 3-oxidoreductase, EC 1.1.5.8
   Quinate + C15602 => 5-Dehydroquinate + Reduced quinone  (cytosol)
   Genes: NZ_CP004387_1_2835209_2833578 or NZ_CP004387_1_3624211_3621986

Subsystem: shikimate degradation I